Isoquinoline alkaloid biosynthesis in Stenotrophomonas maltophilia D457
Subsystem of Path2Models BMID000000142252, a genome-scale metabolic model of Stenotrophomonas maltophilia D457. It holds 2 reactions and 3 genes.
The model assigns no subsystems; reactions are grouped by the KEGG pathway of their KEGG reaction, so a group may be only a fragment of its pathway. Arrows are two-way because the pipeline did not curate directions.

reaction | equation | compartment | EC | gene rule | PMID
MNXR32524_i: L-tyrosine:2-oxoglutarate aminotransferase | 2-oxoglutarate + L-tyrosine zwitterion <-> 3-(4-hydroxyphenyl)pyruvate + L-glutamate | intracellular | 2.6.1.1, 2.6.1.5, 2.6.1.57, 2.6.1.9 | SMD_1948 or SMD_2723 or SMD_0018 | -
MNXR14134_i: L-Tyrosine:oxygen oxidoreductase (deaminating) | H(+) + H2O + dioxygen + L-tyrosine zwitterion <-> H(+) + NH4(+) + 3-(4-hydroxyphenyl)pyruvate + hydrogen peroxide | intracellular | 1.4.3.2 | SMD_0018 or SMD_1948 or SMD_2723 | -